One subsystem of output_orthofinder_from_UTI89 (PaulineGHG/aucomana), a genome-scale metabolic model of an organism or community that the file does not name: 4 reactions and 5 genes.

- a 2,3,4-saturated fatty acid + CoA + ATP -> a 2,3,4-saturated fatty acyl CoA + diphosphate + AMP in the cytosol. 2,3,4-saturated fatty acyl-CoA synthetase, encoded by ECIAI1_1874.
- a (2E)-2-enoyl-CoA + H2O -> a 2,3,4-saturated (3S)-3-hydroxyacyl-CoA in the cytosol. multifunctional protein; 3-hydroxyacyl-CoA dehydrogenase, encoded by ECIAI1_4039.
- a 2,3,4-saturated (3S)-3-hydroxyacyl-CoA + NAD+ -> NADH + a 2,3,4-saturated 3-oxoacyl-CoA + H+ in the cytosol. putative enzyme, encoded by (ECIAI1_2418) or (ECIAI1_4039).
- CoA + a 2,3,4-saturated 3-oxoacyl-CoA -> a 2,3,4-saturated fatty acyl CoA + acetyl-CoA in the cytosol. acetyl-CoA acetyltransferase, encoded by (ECIAI1_4038) or (ECIAI1_2419).

Subsystem: fatty acid beta-oxidation II (peroxisome)